Metabolic pathways - Brevibacillus sp. 7WMA2 (part 2 of 7)
KEGG pathway brw01100
Organism: Brevibacillus sp. 7WMA2 (Prokaryotes > Bacteria > Bacilli > Brevibacillus)
The steps and any description are KEGG's general ones. This genome's genes are matched to them by orthology.

[Pimeloyl-ACP biosynthesis, BioC-BioH pathway, malonyl-ACP => pimeloyl-ACP (module M00572, complete in this genome)]
7) 3-Ketopimeloyl-[acp] methyl ester <=> 3-Hydroxypimeloyl-[acp] methyl ester. 3-Ketopimeloyl-[acp] methyl ester + NADPH + H+ <=> 3-Hydroxypimeloyl-[acp] methyl ester + NADP+ (R10120, EC 1.1.1.100). Catalysed by 3-oxoacyl-[acyl-carrier protein] reductase: fabG, GOP56_08235.
8) 3-Hydroxypimeloyl-[acp] methyl ester <=> Enoylpimeloyl-[acp] methyl ester. 3-Hydroxypimeloyl-[acp] methyl ester <=> Enoylpimeloyl-[acp] methyl ester + H2O (R10121, EC 4.2.1.59). Catalysed by 3-hydroxyacyl-[acyl-carrier-protein] dehydratase: fabZ.
9) Enoylpimeloyl-[acp] methyl ester <=> Pimeloyl-[acyl-carrier protein] methyl ester. Enoylpimeloyl-[acp] methyl ester + NADPH + H+ <=> Pimeloyl-[acyl-carrier protein] methyl ester + NADP+ (R10122, EC 1.3.1.10). Catalysed by enoyl-[acyl-carrier protein] reductase I: fabI.
10) Pimeloyl-[acyl-carrier protein] methyl ester <=> Pimeloyl-[acyl-carrier protein]. Pimeloyl-[acyl-carrier protein] methyl ester + H2O <=> Pimeloyl-[acyl-carrier protein] + Methanol (R09725, EC 3.1.1.85). Catalysed by pimeloyl-[acyl-carrier protein] methyl ester esterase: GOP56_15980.

[Gluconeogenesis, oxaloacetate => fructose-6P (module M00003, complete in this genome)]
1) Oxaloacetate <=> Phosphoenolpyruvate. ATP + Oxaloacetate <=> ADP + Phosphoenolpyruvate + CO2 (R00341, EC 4.1.1.49). Catalysed by phosphoenolpyruvate carboxykinase (ATP): pckA (GOP56_13355).
2) Phosphoenolpyruvate <=> 2-Phospho-D-glycerate. Reaction R00658 (eno), as in step 9 of module M00001.
3) 2-Phospho-D-glycerate <=> 3-Phospho-D-glycerate. Reaction R01518 (gpmA, GOP56_07115, GOP56_14065, GOP56_12160), as in step 8 of module M00001.
4) 3-Phospho-D-glycerate <=> 3-Phospho-D-glyceroyl phosphate. Reaction R01512 (GOP56_14075), as in step 7 of module M00001.
5) 3-Phospho-D-glyceroyl phosphate <=> D-Glyceraldehyde 3-phosphate. Reaction R01061 (gap, GOP56_20620), as in step 6 of module M00001. Alternatively: Reaction R01063 (GOP56_20620), as in step 6 of module M00001.
6) D-Glyceraldehyde 3-phosphate <=> Glycerone phosphate. Reaction R01015 (GOP56_14070), as in step 5 of module M00001.
7) Glycerone phosphate + D-Glyceraldehyde 3-phosphate <=> D-Fructose 1,6-bisphosphate. Reaction R01068 (fba), as in step 4 of module M00001.
8) D-Fructose 1,6-bisphosphate <=> D-Fructose 6-phosphate. D-Fructose 1,6-bisphosphate + H2O <=> D-Fructose 6-phosphate + Orthophosphate (R00762, EC 3.1.3.11). Catalysed by fructose-1,6-bisphosphatase II: glpX (GOP56_13150), glpX (GOP56_14870).

[C5 isoprenoid biosynthesis, non-mevalonate pathway (module M00096, complete in this genome)]
1) D-Glyceraldehyde 3-phosphate + Pyruvate <=> 1-Deoxy-D-xylulose 5-phosphate. Pyruvate + D-Glyceraldehyde 3-phosphate <=> 1-Deoxy-D-xylulose 5-phosphate + CO2 (R05636, EC 2.2.1.7). Catalysed by 1-deoxy-D-xylulose-5-phosphate synthase: GOP56_01345.
2) 1-Deoxy-D-xylulose 5-phosphate <=> 2-C-Methyl-D-erythritol 4-phosphate. 2-C-Methyl-D-erythritol 4-phosphate + NADP+ <=> 1-Deoxy-D-xylulose 5-phosphate + NADPH + H+ (R05688, EC 1.1.1.267). Catalysed by 1-deoxy-D-xylulose-5-phosphate reductoisomerase: GOP56_08450.
3) 2-C-Methyl-D-erythritol 4-phosphate <=> 4-(Cytidine 5'-diphospho)-2-C-methyl-D-erythritol. 2-C-Methyl-D-erythritol 4-phosphate + CTP <=> 4-(Cytidine 5'-diphospho)-2-C-methyl-D-erythritol + Diphosphate (R05633, EC 2.7.7.60). Catalysed by 2-C-methyl-D-erythritol 4-phosphate cytidylyltransferase: ispD (GOP56_16680).
4) 4-(Cytidine 5'-diphospho)-2-C-methyl-D-erythritol <=> 2-Phospho-4-(cytidine 5'-diphospho)-2-C-methyl-D-erythritol. 4-(Cytidine 5'-diphospho)-2-C-methyl-D-erythritol + ATP <=> 2-Phospho-4-(cytidine 5'-diphospho)-2-C-methyl-D-erythritol + ADP (R05634, EC 2.7.1.148). Catalysed by 4-diphosphocytidyl-2-C-methyl-D-erythritol kinase: GOP56_16260.
5) 2-Phospho-4-(cytidine 5'-diphospho)-2-C-methyl-D-erythritol <=> 2-C-Methyl-D-erythritol 2,4-cyclodiphosphate. 2-Phospho-4-(cytidine 5'-diphospho)-2-C-methyl-D-erythritol <=> 2-C-Methyl-D-erythritol 2,4-cyclodiphosphate + CMP (R05637, EC 4.6.1.12). Catalysed by 2-C-methyl-D-erythritol 2,4-cyclodiphosphate synthase: GOP56_16685.
6) 2-C-Methyl-D-erythritol 2,4-cyclodiphosphate <=> 1-Hydroxy-2-methyl-2-butenyl 4-diphosphate. 2-C-Methyl-D-erythritol 2,4-cyclodiphosphate + 2 Reduced ferredoxin <=> 1-Hydroxy-2-methyl-2-butenyl 4-diphosphate + H2O + 2 Oxidized ferredoxin (R08689, EC 1.17.7.1). Catalysed by (E)-4-hydroxy-3-methylbut-2-enyl-diphosphate synthase: ispG (GOP56_08440). Alternatively: 1-Hydroxy-2-methyl-2-butenyl 4-diphosphate + H2O + Oxidized flavodoxin <=> 2-C-Methyl-D-erythritol 2,4-cyclodiphosphate + Reduced flavodoxin (R10859, EC 1.17.7.3). Catalysed by (E)-4-hydroxy-3-methylbut-2-enyl-diphosphate synthase: ispG.
7) 1-Hydroxy-2-methyl-2-butenyl 4-diphosphate <=> Isopentenyl diphosphate. 1-Hydroxy-2-methyl-2-butenyl 4-diphosphate + 2 Reduced ferredoxin + 2 H+ <=> Isopentenyl diphosphate + 2 Oxidized ferredoxin + H2O (R05884, EC 1.17.7.4). Catalysed by 4-hydroxy-3-methylbut-2-en-1-yl diphosphate reductase: GOP56_13605.
8) Isopentenyl diphosphate <=> Dimethylallyl diphosphate (R01123, EC 5.3.3.2). Catalysed by isopentenyl-diphosphate Delta-isomerase: GOP56_05020.

[Deoxyribonucleotide biosynthesis, ADP/GDP/CDP/UDP => dATP/dGTP/dCTP/dUTP (module M00053, complete in this genome)]
1) ADP <=> dADP. dADP + Thioredoxin disulfide + H2O <=> Thioredoxin + ADP (R02017, EC 1.17.4.1). Catalysed by ribonucleoside-diphosphate reductase alpha chain: GOP56_00930, nrdE (GOP56_04975); ribonucleoside-diphosphate reductase beta chain: nrdF (GOP56_04970).
2) dADP <=> dATP. ATP + dADP <=> ADP + dATP (R01137, EC 2.7.4.6). Catalysed by nucleoside-diphosphate kinase: ndk (GOP56_02450).
3) New starting compound: GDP <=> dGDP. dGDP + Thioredoxin disulfide + H2O <=> GDP + Thioredoxin (R02019, EC 1.17.4.1). Catalysed by ribonucleoside-diphosphate reductase alpha chain: GOP56_00930, nrdE; ribonucleoside-diphosphate reductase beta chain: nrdF.
4) dGDP <=> dGTP. ATP + dGDP <=> ADP + dGTP (R01857, EC 2.7.4.6). Catalysed by nucleoside-diphosphate kinase: ndk.
5) New starting compound: CDP <=> dCDP. dCDP + Thioredoxin disulfide + H2O <=> Thioredoxin + CDP (R02024, EC 1.17.4.1). Catalysed by ribonucleoside-diphosphate reductase alpha chain: GOP56_00930, nrdE; ribonucleoside-diphosphate reductase beta chain: nrdF.
6) dCDP <=> dCTP. ATP + dCDP <=> ADP + dCTP (R02326, EC 2.7.4.6). Catalysed by nucleoside-diphosphate kinase: ndk.
7) New starting compound: UDP <=> dUDP. dUDP + Thioredoxin disulfide + H2O <=> Thioredoxin + UDP (R02018, EC 1.17.4.1). Catalysed by ribonucleoside-diphosphate reductase alpha chain: GOP56_00930, nrdE; ribonucleoside-diphosphate reductase beta chain: nrdF.
8) dUDP <=> dUTP. ATP + dUDP <=> ADP + dUTP (R02331, EC 2.7.4.6). Catalysed by nucleoside-diphosphate kinase: ndk.

[PreQ1 biosynthesis, GTP => 7-Aminomethyl-7-deazaguanine (module M00988, complete in this genome)]
1) GTP <=> Formamidopyrimidine nucleoside triphosphate. GTP + H2O <=> Formamidopyrimidine nucleoside triphosphate (R00428, EC 3.5.4.16). Catalysed by GTP cyclohydrolase IA: folE (GOP56_02330).
2) Formamidopyrimidine nucleoside triphosphate <=> 2,5-Diaminopyrimidine nucleoside triphosphate. Formamidopyrimidine nucleoside triphosphate + H2O <=> 2,5-Diaminopyrimidine nucleoside triphosphate + Formate (R05046, EC 3.5.4.16). Catalysed by GTP cyclohydrolase IA: folE.
3) 2,5-Diaminopyrimidine nucleoside triphosphate <=> 2,5-Diamino-6-(5'-triphosphoryl-3',4'-trihydroxy-2'-oxopentyl)-amino-4-oxopyrimidine (R05048, EC 3.5.4.16). Catalysed by GTP cyclohydrolase IA: folE.
4) 2,5-Diamino-6-(5'-triphosphoryl-3',4'-trihydroxy-2'-oxopentyl)-amino-4-oxopyrimidine <=> 7,8-Dihydroneopterin 3'-triphosphate. 7,8-Dihydroneopterin 3'-triphosphate + H2O <=> 2,5-Diamino-6-(5'-triphosphoryl-3',4'-trihydroxy-2'-oxopentyl)-amino-4-oxopyrimidine (R04639, EC 3.5.4.16). Catalysed by GTP cyclohydrolase IA: folE.
5) 7,8-Dihydroneopterin 3'-triphosphate <=> 6-Carboxy-5,6,7,8-tetrahydropterin. 7,8-Dihydroneopterin 3'-triphosphate + H2O <=> 6-Carboxy-5,6,7,8-tetrahydropterin + Acetaldehyde + Triphosphate (R09959, EC 4.1.2.50). Catalysed by 6-pyruvoyltetrahydropterin/6-carboxytetrahydropterin synthase: queD (GOP56_19045).
6) 6-Carboxy-5,6,7,8-tetrahydropterin <=> 7-Carboxy-7-carbaguanine. 6-Carboxy-5,6,7,8-tetrahydropterin <=> 7-Carboxy-7-carbaguanine + Ammonia (R10002, EC 4.3.99.3). Catalysed by 7-carboxy-7-deazaguanine synthase: queE (GOP56_19050).
7) 7-Carboxy-7-carbaguanine <=> 7-Cyano-7-carbaguanine. 2 ATP + Ammonia + 7-Carboxy-7-carbaguanine <=> 2 AMP + 2 Diphosphate + 7-Cyano-7-carbaguanine (R09978, EC 6.3.4.20). Catalysed by 7-cyano-7-deazaguanine synthase: queC (GOP56_19040).
8) 7-Cyano-7-carbaguanine <=> 7-Aminomethyl-7-carbaguanine. 7-Aminomethyl-7-carbaguanine + 2 NADP+ <=> 7-Cyano-7-carbaguanine + 2 NADPH + 2 H+ (R07605, EC 1.7.1.13). Catalysed by 7-cyano-7-deazaguanine reductase: queF (GOP56_19055).

[Methylcitrate cycle (module M00982, complete in this genome)]
1) Oxaloacetate + Propanoyl-CoA <=> 2-Methylcitrate. 2-Methylcitrate + CoA <=> Propanoyl-CoA + Oxaloacetate + H2O (R00931, EC 2.3.3.5). Catalysed by 2-methylcitrate synthase: citZ.
2) 2-Methylcitrate <=> 2-Methyl-trans-aconitate. Reaction R11263. No gene is listed for this step.
3) 2-Methyl-trans-aconitate <=> (Z)-But-2-ene-1,2,3-tricarboxylate. Reaction R11264. No gene is listed for this step.
- Alternative to steps 2-3: 2-Methylcitrate <=> (Z)-But-2-ene-1,2,3-tricarboxylate. 2-Methylcitrate <=> (Z)-But-2-ene-1,2,3-tricarboxylate + H2O (R04424, EC 4.2.1.79). Catalysed by 2-methylcitrate dehydratase: prpD (GOP56_17335).
4) (Z)-But-2-ene-1,2,3-tricarboxylate <=> (2S,3R)-3-Hydroxybutane-1,2,3-tricarboxylate. (2S,3R)-3-Hydroxybutane-1,2,3-tricarboxylate <=> (Z)-But-2-ene-1,2,3-tricarboxylate + H2O (R04425, EC 4.2.1.99). Catalysed by aconitate hydratase A / 2-methylisocitrate dehydratase: acnA.
5) (2S,3R)-3-Hydroxybutane-1,2,3-tricarboxylate <=> Succinate. (2S,3R)-3-Hydroxybutane-1,2,3-tricarboxylate <=> Pyruvate + Succinate (R00409, EC 4.1.3.30). Catalysed by isocitrate/methylisocitrate lyase: aceA (GOP56_16075); methylisocitrate lyase: prpB (GOP56_17340).
6) Succinate <=> Fumarate. Reaction R02164 (sdhA, sdhB, GOP56_21730), as in step 8 of module M00009.
7) Fumarate <=> (S)-Malate. Reaction R01082 (GOP56_00365), as in step 9 of module M00009.
8) (S)-Malate <=> Oxaloacetate. Reaction R00342 (mdh), as in step 10 of module M00009. Alternatively: Reaction R00361 (GOP56_15685), as in step 10 of module M00009.

[Shikimate pathway, phosphoenolpyruvate + erythrose-4P => chorismate (module M00022, complete in this genome)]
1) Phosphoenolpyruvate + D-Erythrose 4-phosphate <=> 2-Dehydro-3-deoxy-D-arabino-heptonate 7-phosphate. Phosphoenolpyruvate + D-Erythrose 4-phosphate + H2O <=> 2-Dehydro-3-deoxy-D-arabino-heptonate 7-phosphate + Orthophosphate (R01826, EC 2.5.1.54). Catalysed by 3-deoxy-7-phosphoheptulonate synthase / chorismate mutase: aroF (GOP56_12215).
2) 2-Dehydro-3-deoxy-D-arabino-heptonate 7-phosphate <=> 3-Dehydroquinate. 2-Dehydro-3-deoxy-D-arabino-heptonate 7-phosphate <=> 3-Dehydroquinate + Orthophosphate (R03083, EC 4.2.3.4). Catalysed by 3-dehydroquinate synthase: aroB (GOP56_02465).
3) 3-Dehydroquinate <=> 3-Dehydroshikimate. 3-Dehydroquinate <=> 3-Dehydroshikimate + H2O (R03084, EC 4.2.1.10). Catalysed by 3-dehydroquinate dehydratase II: aroQ (GOP56_01195).
4) 3-Dehydroshikimate <=> Shikimate. Shikimate + NADP+ <=> 3-Dehydroshikimate + NADPH + H+ (R02413, EC 1.1.1.25). Catalysed by shikimate dehydrogenase: GOP56_22595.
5) Shikimate <=> Shikimate 3-phosphate. ATP + Shikimate <=> ADP + Shikimate 3-phosphate (R02412, EC 2.7.1.71). Catalysed by shikimate kinase: GOP56_00870.
6) Shikimate 3-phosphate <=> 5-O-(1-Carboxyvinyl)-3-phosphoshikimate. Phosphoenolpyruvate + Shikimate 3-phosphate <=> Orthophosphate + 5-O-(1-Carboxyvinyl)-3-phosphoshikimate (R03460, EC 2.5.1.19). Catalysed by 3-phosphoshikimate 1-carboxyvinyltransferase: aroA (GOP56_02515).
7) 5-O-(1-Carboxyvinyl)-3-phosphoshikimate <=> Chorismate. 5-O-(1-Carboxyvinyl)-3-phosphoshikimate <=> Chorismate + Orthophosphate (R01714, EC 4.2.3.5). Catalysed by chorismate synthase: aroC (GOP56_02460).

[Pyrimidine deoxyribonucleotide biosynthesis, UDP => dTTP (module M00938, complete in this genome)]
1) UDP <=> dUDP. Reaction R02018 (GOP56_00930, nrdE, nrdF), as in step 7 of module M00053.
2) dUDP <=> dUTP. Reaction R02331 (ndk), as in step 8 of module M00053.
3) dUTP <=> dUMP. dUTP + H2O <=> dUMP + Diphosphate (R02100, EC 3.6.1.23). Catalysed by dUTP diphosphatase: dut (GOP56_08350), GOP56_11195.
4) dUMP <=> dTMP. dUMP + 5,10-Methylenetetrahydrofolate <=> Dihydrofolate + dTMP (R02101, EC 2.1.1.45). Catalysed by thymidylate synthase: GOP56_06830. Alternatively: 5,10-Methylenetetrahydrofolate + dUMP + NADPH + H+ <=> Tetrahydrofolate + dTMP + NADP+ (R06613, EC 2.1.1.148). Catalysed by thymidylate synthase (FAD): thyX (GOP56_11190).
5) dTMP <=> dTDP. ATP + dTMP <=> ADP + dTDP (R02094, EC 2.7.4.9). Catalysed by dTMP kinase: GOP56_16175.
6) dTDP <=> dTTP. ATP + dTDP <=> ADP + dTTP (R02093, EC 2.7.4.6). Catalysed by nucleoside-diphosphate kinase: ndk.

[UDP-MurNAc biosynthesis, Fru-6P => UDP-MurNAc (module M00995, complete in this genome)]
1) D-Fructose 6-phosphate <=> D-Glucosamine 6-phosphate. L-Glutamine + D-Fructose 6-phosphate <=> L-Glutamate + D-Glucosamine 6-phosphate (R00768, EC 2.6.1.16). Catalysed by glutamine---fructose-6-phosphate transaminase (isomerizing): glmS (GOP56_17135).
2) D-Glucosamine 6-phosphate <=> alpha-D-Glucosamine 1-phosphate. alpha-D-Glucosamine 1-phosphate <=> D-Glucosamine 6-phosphate (R02060, EC 5.4.2.10). Catalysed by phosphoglucosamine mutase: GOP56_17130.
3) alpha-D-Glucosamine 1-phosphate <=> N-Acetyl-alpha-D-glucosamine 1-phosphate. Acetyl-CoA + alpha-D-Glucosamine 1-phosphate <=> CoA + N-Acetyl-alpha-D-glucosamine 1-phosphate (R05332, EC 2.3.1.157). Catalysed by bifunctional UDP-N-acetylglucosamine pyrophosphorylase / glucosamine-1-phosphate N-acetyltransferase: glmU (GOP56_16280).
4) N-Acetyl-alpha-D-glucosamine 1-phosphate <=> UDP-N-acetyl-alpha-D-glucosamine. UTP + N-Acetyl-alpha-D-glucosamine 1-phosphate <=> Diphosphate + UDP-N-acetyl-alpha-D-glucosamine (R00416, EC 2.7.7.23). Catalysed by bifunctional UDP-N-acetylglucosamine pyrophosphorylase / glucosamine-1-phosphate N-acetyltransferase: glmU.
5) UDP-N-acetyl-alpha-D-glucosamine <=> UDP-N-acetyl-3-(1-carboxyvinyl)-D-glucosamine. Phosphoenolpyruvate + UDP-N-acetyl-alpha-D-glucosamine <=> UDP-N-acetyl-3-(1-carboxyvinyl)-D-glucosamine + Orthophosphate (R00660, EC 2.5.1.7). Catalysed by UDP-N-acetylglucosamine 1-carboxyvinyltransferase: murA (GOP56_09520), murA (GOP56_14645), GOP56_14875.
6) UDP-N-acetyl-3-(1-carboxyvinyl)-D-glucosamine <=> UDP-N-acetylmuramate. UDP-N-acetylmuramate + NAD+ <=> UDP-N-acetyl-3-(1-carboxyvinyl)-D-glucosamine + NADH + H+ (R03191, EC 1.3.1.98). Catalysed by UDP-N-acetylmuramate dehydrogenase: murB (GOP56_09525). Alternatively: UDP-N-acetylmuramate + NADP+ <=> UDP-N-acetyl-3-(1-carboxyvinyl)-D-glucosamine + NADPH + H+ (R03192, EC 1.3.1.98). Catalysed by UDP-N-acetylmuramate dehydrogenase: murB.

[Glyoxylate cycle (module M00012, complete in this genome)]
1) Acetyl-CoA + Oxaloacetate <=> Citrate. Reaction R00351 (mmgD, GOP56_17895, citZ), as in step 1 of module M00009.
2) Citrate <=> cis-Aconitate. Reaction R01325 (acnA), as in step 2 of module M00009.
3) cis-Aconitate <=> Isocitrate. Reaction R01900 (acnA), as in step 2 of module M00009.
4) Isocitrate <=> Glyoxylate. Isocitrate <=> Succinate + Glyoxylate (R00479, EC 4.1.3.1). Catalysed by isocitrate/methylisocitrate lyase: aceA.
5) Acetyl-CoA + Glyoxylate <=> (S)-Malate. (S)-Malate + CoA <=> Acetyl-CoA + H2O + Glyoxylate (R00472, EC 2.3.3.9). Catalysed by malate synthase: aceB (GOP56_16070).
6) (S)-Malate <=> Oxaloacetate. Reaction R00342 (mdh), as in step 10 of module M00009.

[Petrobactin biosynthesis, spermidine => petrobactin (module M01060, complete in this genome)]
1) 3-Dehydroshikimate <=> 3,4-Dihydroxybenzoate. 3-Dehydroshikimate <=> 3,4-Dihydroxybenzoate + H2O (R01627, EC 4.2.1.118). Catalysed by 3-dehydroshikimate dehydratase: GOP56_20360.
2) 3,4-Dihydroxybenzoate <=> (3,4-Dihydroxybenzoyl)adenylate. ATP + 3,4-Dihydroxybenzoate <=> Diphosphate + (3,4-Dihydroxybenzoyl)adenylate (R12576, EC 6.2.1.62). Catalysed by 3,4-dihydroxybenzoate---[aryl-carrier protein] ligase: GOP56_20345.
3) (3,4-Dihydroxybenzoyl)adenylate <=> 3,4-Dihydroxybenzoyl-[aryl-carrier protein]. (3,4-Dihydroxybenzoyl)adenylate + Aryl-carrier protein <=> AMP + 3,4-Dihydroxybenzoyl-[aryl-carrier protein] (R12577, EC 6.2.1.62). Catalysed by 3,4-dihydroxybenzoate---[aryl-carrier protein] ligase: GOP56_20345.
4) New starting compound: Spermidine + Citrate <=> N-Citryl-spermidine. Spermidine + Citrate + ATP <=> N-Citryl-spermidine + AMP + Diphosphate (R12596, EC 6.3.2.-). Catalysed by spermidine-citrate ligase: GOP56_20335.
5) N-Citryl-spermidine <=> N8,N'8-Citryl-bis(spermidine). N-Citryl-spermidine + Spermidine + ATP <=> N8,N'8-Citryl-bis(spermidine) + AMP + Diphosphate (R12598, EC 6.3.2.-). Catalysed by 3,4-dihydroxybenzoyl-citryl-spermidine/N-citryl-spermidine--spermidine ligase: GOP56_20340.
6) N8,N'8-Citryl-bis(spermidine) <=> N1-(3,4-Dihydroxybenzoyl)-N8,N'8-citryl-bis(spermidine). N8,N'8-Citryl-bis(spermidine) + 3,4-Dihydroxybenzoyl-[aryl-carrier protein] <=> N1-(3,4-Dihydroxybenzoyl)-N8,N'8-citryl-bis(spermidine) + Aryl-carrier protein (R12600). Catalysed by petrobactin synthase: GOP56_20355.
7) From the product of step 4: N-Citryl-spermidine + 3,4-Dihydroxybenzoyl-[aryl-carrier protein] <=> N1-(3,4-Dihydroxybenzoyl)-N8-citryl spermidine. N-Citryl-spermidine + 3,4-Dihydroxybenzoyl-[aryl-carrier protein] <=> N1-(3,4-Dihydroxybenzoyl)-N8-citryl spermidine + Aryl-carrier protein (R12597). Catalysed by petrobactin synthase: GOP56_20355.
8) N1-(3,4-Dihydroxybenzoyl)-N8-citryl spermidine <=> N1-(3,4-Dihydroxybenzoyl)-N8,N'8-citryl-bis(spermidine). N1-(3,4-Dihydroxybenzoyl)-N8-citryl spermidine + Spermidine + ATP <=> N1-(3,4-Dihydroxybenzoyl)-N8,N'8-citryl-bis(spermidine) + AMP + Diphosphate (R12599, EC 6.3.2.-). Catalysed by 3,4-dihydroxybenzoyl-citryl-spermidine/N-citryl-spermidine--spermidine ligase: GOP56_20340.
9) N1-(3,4-Dihydroxybenzoyl)-N8,N'8-citryl-bis(spermidine) <=> Petrobactin. N1-(3,4-Dihydroxybenzoyl)-N8,N'8-citryl-bis(spermidine) + 3,4-Dihydroxybenzoyl-[aryl-carrier protein] <=> Petrobactin + Aryl-carrier protein (R12601). Catalysed by petrobactin synthase: GOP56_20355.

[Ornithine biosynthesis, glutamate => ornithine (module M00028, complete in this genome)]
1) L-Glutamate <=> N-Acetyl-L-glutamate. Acetyl-CoA + L-Glutamate <=> CoA + N-Acetyl-L-glutamate (R00259, EC 2.3.1.1). Catalysed by amino-acid N-acetyltransferase: GOP56_12575.
2) N-Acetyl-L-glutamate <=> N-Acetyl-L-glutamate 5-phosphate. ATP + N-Acetyl-L-glutamate <=> ADP + N-Acetyl-L-glutamate 5-phosphate (R02649, EC 2.7.2.8). Catalysed by acetylglutamate kinase: argB (GOP56_14335).
3) N-Acetyl-L-glutamate 5-phosphate <=> N-Acetyl-L-glutamate 5-semialdehyde. N-Acetyl-L-glutamate 5-semialdehyde + Orthophosphate + NADP+ <=> N-Acetyl-L-glutamate 5-phosphate + NADPH + H+ (R03443, EC 1.2.1.38). Catalysed by N-acetyl-gamma-glutamyl-phosphate reductase: GOP56_14340.
4) N-Acetyl-L-glutamate 5-semialdehyde <=> N-Acetylornithine. N-Acetylornithine + 2-Oxoglutarate <=> N-Acetyl-L-glutamate 5-semialdehyde + L-Glutamate (R02283, EC 2.6.1.11). Catalysed by acetylornithine/N-succinyldiaminopimelate aminotransferase: GOP56_09880, GOP56_14330.
5) N-Acetylornithine <=> L-Ornithine. N-Acetylornithine + H2O <=> Acetate + L-Ornithine (R00669, EC 3.5.1.16). Catalysed by acetylornithine deacetylase: GOP56_00200.

[Guanine ribonucleotide biosynthesis, IMP => GDP,GTP (module M00050, complete in this genome)]
1) IMP <=> Xanthosine 5'-phosphate. IMP + NAD+ + H2O <=> Xanthosine 5'-phosphate + NADH + H+ (R01130, EC 1.1.1.205). Catalysed by IMP dehydrogenase: guaB (GOP56_16045).
2) Xanthosine 5'-phosphate <=> GMP. ATP + Xanthosine 5'-phosphate + Ammonia <=> AMP + Diphosphate + GMP (R01230, EC 6.3.5.2). Catalysed by GMP synthase (glutamine-hydrolysing): guaA (GOP56_18340). Alternatively: ATP + Xanthosine 5'-phosphate + L-Glutamine + H2O <=> AMP + Diphosphate + GMP + L-Glutamate (R01231, EC 6.3.5.2). Catalysed by GMP synthase (glutamine-hydrolysing): guaA.
3) GMP <=> GDP. ATP + GMP <=> ADP + GDP (R00332, EC 2.7.4.8). Catalysed by guanylate kinase: gmk (GOP56_09210).
4) GDP <=> GTP. ATP + GDP <=> ADP + GTP (R00330, EC 2.7.4.6). Catalysed by nucleoside-diphosphate kinase: ndk.

[Pyrimidine ribonucleotide biosynthesis, UMP => UDP/UTP,CDP/CTP (module M00052, complete in this genome)]
1) UMP <=> UDP. ATP + UMP <=> ADP + UDP (R00158, EC 2.7.4.22). Catalysed by uridylate kinase: GOP56_08470, pyrH (GOP56_12380).
2) UDP <=> UTP. ATP + UDP <=> ADP + UTP (R00156, EC 2.7.4.6). Catalysed by nucleoside-diphosphate kinase: ndk.
3) UTP <=> CTP. ATP + UTP + Ammonia <=> ADP + Orthophosphate + CTP (R00571, EC 6.3.4.2). Catalysed by CTP synthase: GOP56_14895. Alternatively: ATP + UTP + L-Glutamine + H2O <=> ADP + Orthophosphate + CTP + L-Glutamate (R00573, EC 6.3.4.2). Catalysed by CTP synthase: GOP56_14895.
4) CTP <=> CDP. ATP + CDP <=> ADP + CTP (R00570, EC 2.7.4.6). Catalysed by nucleoside-diphosphate kinase: ndk.

[NAD biosynthesis, aspartate => quinolinate => NAD (module M00115, complete in this genome)]
1) L-Aspartate <=> Iminoaspartate. L-Aspartate + Oxygen <=> Iminoaspartate + Hydrogen peroxide (R00481, EC 1.4.3.16). Catalysed by L-aspartate oxidase: nadB (GOP56_16435).
2) Iminoaspartate <=> Quinolinate. Quinolinate + 2 H2O + Orthophosphate <=> Iminoaspartate + Glycerone phosphate (R04292, EC 2.5.1.72). Catalysed by quinolinate synthase: nadA (GOP56_16395).
3) Quinolinate <=> Nicotinate D-ribonucleotide. Nicotinate D-ribonucleotide + Diphosphate + CO2 <=> Quinolinate + 5-Phospho-alpha-D-ribose 1-diphosphate (R03348, EC 2.4.2.19). Catalysed by nicotinate-nucleotide pyrophosphorylase (carboxylating): nadC (GOP56_16440).
4) Nicotinate D-ribonucleotide <=> Deamino-NAD+. ATP + Nicotinate D-ribonucleotide <=> Diphosphate + Deamino-NAD+ (R03005, EC 2.7.7.18). Catalysed by nicotinate-nucleotide adenylyltransferase: nadD (GOP56_03860), GOP56_22605.
5) Deamino-NAD+ <=> NAD+. ATP + Deamino-NAD+ + Ammonia <=> AMP + Diphosphate + NAD+ (R00189, EC 6.3.1.5). Catalysed by NAD+ synthase: nadE (GOP56_03855), nadE (GOP56_06660).

[Pantothenate biosynthesis, valine/L-aspartate => pantothenate (module M00119, complete in this genome)]
1) L-Valine <=> 3-Methyl-2-oxobutanoic acid. Reaction R01214 (ilvE), as in step 5 of module M00019.
2) 3-Methyl-2-oxobutanoic acid <=> 2-Dehydropantoate. 5,10-Methylenetetrahydrofolate + 3-Methyl-2-oxobutanoic acid + H2O <=> Tetrahydrofolate + 2-Dehydropantoate (R01226, EC 2.1.2.11). Catalysed by 3-methyl-2-oxobutanoate hydroxymethyltransferase: panB (GOP56_02625).
3) 2-Dehydropantoate <=> (R)-Pantoate. (R)-Pantoate + NADP+ <=> 2-Dehydropantoate + NADPH + H+ (R02472, EC 1.1.1.169). Catalysed by 2-dehydropantoate 2-reductase: GOP56_09610, GOP56_13610.
4) New starting compound: L-Aspartate <=> beta-Alanine. L-Aspartate <=> beta-Alanine + CO2 (R00489, EC 4.1.1.11). Catalysed by aspartate 1-decarboxylase: GOP56_02635.
5) (R)-Pantoate + beta-Alanine <=> Pantothenate. ATP + (R)-Pantoate + beta-Alanine <=> AMP + Diphosphate + Pantothenate (R02473, EC 6.3.2.1). Catalysed by pantoate--beta-alanine ligase: GOP56_02630.

[Pentose phosphate pathway, non-oxidative phase, fructose-6P => ribose-5P (module M00007, complete in this genome)]
1) D-Fructose 6-phosphate + D-Glyceraldehyde 3-phosphate <=> D-Erythrose 4-phosphate + D-Xylulose 5-phosphate (R01067, EC 2.2.1.1). Catalysed by transketolase: tkt (GOP56_12440).
2) D-Erythrose 4-phosphate + D-Fructose 6-phosphate <=> Sedoheptulose 7-phosphate + D-Glyceraldehyde 3-phosphate. Sedoheptulose 7-phosphate + D-Glyceraldehyde 3-phosphate <=> D-Erythrose 4-phosphate + D-Fructose 6-phosphate (R08575, EC 2.2.1.2). Catalysed by transaldolase: fsa (GOP56_14880).
3) Sedoheptulose 7-phosphate + D-Glyceraldehyde 3-phosphate <=> D-Ribose 5-phosphate + D-Xylulose 5-phosphate (R01641, EC 2.2.1.1). Catalysed by transketolase: tkt.
4) D-Xylulose 5-phosphate <=> D-Ribulose 5-phosphate. D-Ribulose 5-phosphate <=> D-Xylulose 5-phosphate (R01529, EC 5.1.3.1). Catalysed by ribulose-phosphate 3-epimerase: GOP56_09145.
5) D-Ribulose 5-phosphate <=> D-Ribose 5-phosphate. D-Ribose 5-phosphate <=> D-Ribulose 5-phosphate (R01056, EC 5.3.1.6). Catalysed by ribose 5-phosphate isomerase B: rpiB (GOP56_14805).

[Coenzyme A biosynthesis, pantothenate => CoA (module M00120, complete in this genome)]
1) Pantothenate <=> D-4'-Phosphopantothenate. ATP + Pantothenate <=> ADP + D-4'-Phosphopantothenate (R03018, EC 2.7.1.33). Catalysed by type I pantothenate kinase: GOP56_12865; type III pantothenate kinase: GOP56_16445.
2) D-4'-Phosphopantothenate <=> (R)-4'-Phosphopantothenoyl-L-cysteine. CTP + D-4'-Phosphopantothenate + L-Cysteine <=> CMP + Diphosphate + (R)-4'-Phosphopantothenoyl-L-cysteine (R04231, EC 6.3.2.5). Catalysed by phosphopantothenoylcysteine decarboxylase / phosphopantothenate---cysteine ligase: coaBC (GOP56_09190).
3) (R)-4'-Phosphopantothenoyl-L-cysteine <=> Pantetheine 4'-phosphate. (R)-4'-Phosphopantothenoyl-L-cysteine <=> Pantetheine 4'-phosphate + CO2 (R03269, EC 4.1.1.36). Catalysed by phosphopantothenoylcysteine decarboxylase / phosphopantothenate---cysteine ligase: coaBC.
4) Pantetheine 4'-phosphate <=> Dephospho-CoA. ATP + Pantetheine 4'-phosphate <=> Diphosphate + Dephospho-CoA (R03035, EC 2.7.7.3). Catalysed by pantetheine-phosphate adenylyltransferase: coaD (GOP56_08890).
5) Dephospho-CoA <=> CoA. ATP + Dephospho-CoA <=> ADP + CoA (R00130, EC 2.7.1.24). Catalysed by dephospho-CoA kinase: GOP56_20605.

[Biotin biosynthesis, pimeloyl-ACP/CoA => biotin (module M00123, complete in this genome)]
1) Pimeloyl-[acyl-carrier protein] <=> 8-Amino-7-oxononanoate. Pimeloyl-[acyl-carrier protein] + L-Alanine <=> 8-Amino-7-oxononanoate + Acyl-carrier protein + CO2 (R10124, EC 2.3.1.47). Catalysed by 8-amino-7-oxononanoate synthase: bioF (GOP56_15985).
2) New starting compound: Pimeloyl-CoA <=> 8-Amino-7-oxononanoate. Pimeloyl-CoA + L-Alanine <=> 8-Amino-7-oxononanoate + CoA + CO2 (R03210, EC 2.3.1.47). Catalysed by 8-amino-7-oxononanoate synthase: bioF.
3) 8-Amino-7-oxononanoate <=> 7,8-Diaminononanoate. S-Adenosyl-L-methionine + 8-Amino-7-oxononanoate <=> S-Adenosyl-4-methylthio-2-oxobutanoate + 7,8-Diaminononanoate (R03231, EC 2.6.1.62). Catalysed by adenosylmethionine---8-amino-7-oxononanoate aminotransferase: bioA (GOP56_16000).
4) 7,8-Diaminononanoate <=> Dethiobiotin. ATP + 7,8-Diaminononanoate + CO2 <=> ADP + Orthophosphate + Dethiobiotin (R03182, EC 6.3.3.3). Catalysed by dethiobiotin synthetase: bioD (GOP56_15995).
5) Dethiobiotin <=> Biotin. Dethiobiotin + Sulfur donor + 2 S-Adenosyl-L-methionine + 2 e- + 2 H+ <=> Biotin + 2 L-Methionine + 2 5'-Deoxyadenosine (R01078, EC 2.8.1.6). Catalysed by biotin synthase: bioB (GOP56_15990).

[Molybdenum cofactor biosynthesis, GTP => molybdenum cofactor (module M00880, complete in this genome)]
1) GTP <=> (8S)-3',8-Cyclo-7,8-dihydroguanosine 5'-triphosphate. GTP + S-Adenosyl-L-methionine + Reduced acceptor <=> (8S)-3',8-Cyclo-7,8-dihydroguanosine 5'-triphosphate + 5'-Deoxyadenosine + L-Methionine + Acceptor (R09394, EC 4.1.99.22). Catalysed by GTP 3',8-cyclase: moaA (GOP56_15140).
2) (8S)-3',8-Cyclo-7,8-dihydroguanosine 5'-triphosphate <=> Precursor Z. (8S)-3',8-Cyclo-7,8-dihydroguanosine 5'-triphosphate + H2O <=> Precursor Z + Diphosphate (R11372, EC 4.6.1.17). Catalysed by cyclic pyranopterin monophosphate synthase: moaC (GOP56_12330).
3) Precursor Z <=> Molybdopterin. Precursor Z + 2 Thiocarboxy-[sulfur-carrier protein] <=> Molybdopterin + 2 Sulfur-carrier protein (R09395, EC 2.8.1.12). Catalysed by MoaE-MoaD fusion protein: moaD (GOP56_12335).
4) Molybdopterin <=> Adenylated molybdopterin. ATP + Molybdopterin <=> Diphosphate + Adenylated molybdopterin (R09726, EC 2.7.7.75). Catalysed by molybdopterin adenylyltransferase: GOP56_21475; molybdopterin adenylyltransferase: GOP56_18165.
5) Adenylated molybdopterin <=> Molybdoenzyme molybdenum cofactor. Adenylated molybdopterin + Molybdate <=> Molybdoenzyme molybdenum cofactor + AMP + H2O (R09735, EC 2.10.1.1). Catalysed by molybdopterin molybdotransferase: GOP56_15145.

[Adenine ribonucleotide biosynthesis, IMP => ADP,ATP (module M00049, complete in this genome)]
1) IMP <=> N6-(1,2-Dicarboxyethyl)-AMP. GTP + IMP + L-Aspartate <=> GDP + Orthophosphate + N6-(1,2-Dicarboxyethyl)-AMP (R01135, EC 6.3.4.4). Catalysed by adenylosuccinate synthase: GOP56_15775.
2) N6-(1,2-Dicarboxyethyl)-AMP <=> AMP. N6-(1,2-Dicarboxyethyl)-AMP <=> Fumarate + AMP (R01083, EC 4.3.2.2). Catalysed by adenylosuccinate lyase: purB.
3) AMP <=> ADP. ATP + AMP <=> 2 ADP (R00127, EC 2.7.4.3). Catalysed by adenylate kinase: GOP56_16920.
4) ADP <=> ATP. ATP + NDP <=> ADP + Nucleoside triphosphate (R00331, EC 2.7.4.6). Catalysed by nucleoside-diphosphate kinase: ndk.

[Polyamine biosynthesis, arginine => agmatine => putrescine => spermidine (module M00133, complete in this genome)]
1) L-Arginine <=> Agmatine. L-Arginine <=> Agmatine + CO2 (R00566, EC 4.1.1.19). Catalysed by arginine decarboxylase: GOP56_09820.
2) Agmatine <=> Putrescine. Agmatine + H2O <=> Putrescine + Urea (R01157, EC 3.5.3.11). Catalysed by agmatinase: speB (GOP56_14965).
3) New starting compound: S-Adenosyl-L-methionine <=> S-Adenosylmethioninamine. Reaction R00178 (GOP56_09790), as in step 2 of module M00034.
4) S-Adenosylmethioninamine + Putrescine <=> Spermidine. Reaction R01920 (speE), as in step 3 of module M00034.

[C1-unit interconversion, prokaryotes (module M00140, complete in this genome)]
1) Tetrahydrofolate <=> 5,10-Methylenetetrahydrofolate. 5,10-Methylenetetrahydrofolate + Glycine + H2O <=> Tetrahydrofolate + L-Serine (R00945, EC 2.1.2.1). Catalysed by glycine hydroxymethyltransferase: GOP56_14795.
2) 5,10-Methylenetetrahydrofolate <=> 5,10-Methenyltetrahydrofolate. 5,10-Methylenetetrahydrofolate + NADP+ <=> 5,10-Methenyltetrahydrofolate + NADPH (R01220, EC 1.5.1.5). Catalysed by methylenetetrahydrofolate dehydrogenase (NADP+) / methenyltetrahydrofolate cyclohydrolase: folD (GOP56_01325).
3) 5,10-Methenyltetrahydrofolate <=> 10-Formyltetrahydrofolate. 5,10-Methenyltetrahydrofolate + H2O <=> 10-Formyltetrahydrofolate + H+ (R01655, EC 3.5.4.9). Catalysed by methylenetetrahydrofolate dehydrogenase (NADP+) / methenyltetrahydrofolate cyclohydrolase: folD.
4) 10-Formyltetrahydrofolate <=> Tetrahydrofolate. Tetrahydrofolate + Formate + ATP <=> ADP + Orthophosphate + 10-Formyltetrahydrofolate (R00943, EC 6.3.4.3). Catalysed by formate--tetrahydrofolate ligase: GOP56_19390.

[Histidine degradation, histidine => N-formiminoglutamate => glutamate (module M00045, complete in this genome)]
1) L-Histidine <=> Urocanate. L-Histidine <=> Urocanate + Ammonia (R01168, EC 4.3.1.3). Catalysed by histidine ammonia-lyase: hutH (GOP56_00330), GOP56_03095.
2) Urocanate <=> 4-Imidazolone-5-propanoate. 4-Imidazolone-5-propanoate <=> Urocanate + H2O (R02914, EC 4.2.1.49). Catalysed by urocanate hydratase: hutU (GOP56_12845).
3) 4-Imidazolone-5-propanoate <=> N-Formimino-L-glutamate. 4-Imidazolone-5-propanoate + H2O <=> N-Formimino-L-glutamate (R02288, EC 3.5.2.7). Catalysed by imidazolonepropionase: GOP56_12840.
4) N-Formimino-L-glutamate <=> N-Formyl-L-glutamate. Reaction R02286. No gene is listed for this step.
5) N-Formyl-L-glutamate <=> L-Glutamate. Reaction R00525. No gene is listed for this step.
- Alternative to steps 4-5: N-Formimino-L-glutamate <=> L-Glutamate. N-Formimino-L-glutamate + H2O <=> L-Glutamate + Formamide (R02285, EC 3.5.3.8). Catalysed by formiminoglutamase: hutG (GOP56_03505).

[Glycine cleavage system (module M00621, complete in this genome)]
1) Glycine + Lipoylprotein <=> [Protein]-S8-aminomethyldihydrolipoyllysine + CO2 (R03425, EC 1.4.4.2). Catalysed by glycine cleavage system P protein (glycine dehydrogenase) subunit 1: GOP56_00905; glycine cleavage system P protein (glycine dehydrogenase) subunit 2: GOP56_00910.
2) [Protein]-S8-aminomethyldihydrolipoyllysine + Tetrahydrofolate <=> Dihydrolipoylprotein + 5,10-Methylenetetrahydrofolate + Ammonia (R04125, EC 2.1.2.10). Catalysed by glycine cleavage system T protein (aminomethyltransferase): gcvT (GOP56_00900).
3) Dihydrolipoylprotein <=> Lipoylprotein. Dihydrolipoylprotein + NAD+ <=> Lipoylprotein + NADH + H+ (R03815, EC 1.8.1.4). Catalysed by dihydrolipoyl dehydrogenase: lpdA.
4) From the substrate of step 2: Glycine + Tetrahydrofolate <=> Ammonia + 5,10-Methylenetetrahydrofolate. Glycine + Tetrahydrofolate + NAD+ <=> 5,10-Methylenetetrahydrofolate + Ammonia + CO2 + NADH + H+ (R01221, EC 1.4.1.27). Catalysed by glycine cleavage system P protein (glycine dehydrogenase) subunit 1: GOP56_00905; glycine cleavage system P protein (glycine dehydrogenase) subunit 2: GOP56_00910; dihydrolipoyl dehydrogenase: lpdA; glycine cleavage system T protein (aminomethyltransferase): gcvT; glycine cleavage system H protein: gcvH (GOP56_13390).

[Assimilatory nitrate reduction, nitrate => ammonia (module M00531, complete in this genome)]
1) Nitrate <=> Nitrite. Nitrite + Acceptor + H2O <=> Nitrate + Reduced acceptor (R00798, EC 1.7.99.-). Catalysed by assimilatory nitrate reductase catalytic subunit: GOP56_06085.
